Limonene and pinene degradation in Bacillus cereus subsp. cytotoxis (strain NVH 391-98)
Subsystem of Path2Models BMID000000141238, a genome-scale metabolic model of Bacillus cereus subsp. cytotoxis (strain NVH 391-98). It holds 4 reactions and 5 genes.
The model assigns no subsystems; reactions are grouped by the KEGG pathway of their KEGG reaction, so a group may be only a fragment of its pathway. Arrows are two-way because the pipeline did not curate directions.

reaction | equation | compartment | EC | gene rule | PMID
MNXR60106_i: alpha-Pinene dehydrogenase | H2O + Myrtenol + an oxidized electron acceptor <-> AH2 + dioxygen + alpha-pinene | intracellular | 1.14.-.- | BCER98_RS09710 [Bcer98_1885] or BCER98_RS18505 [Bcer98_3663] | -
MNXR60109_i: alpha-Pinene monooxygenase | H2O + pinocarveol <-> 2 H(+) + dioxygen + alpha-pinene + 2 e(-) | intracellular | 1.14.-.- | BCER98_RS09710 [Bcer98_1885] or BCER98_RS18505 [Bcer98_3663] | -
MNXR4546_i: Aldehyde:NAD+ oxidoreductase | H2O + perillyl aldehyde + NAD(+) <-> 2 H(+) + NADH(2-) + perillate | intracellular | 1.2.1.3 | BCER98_RS05480 [Bcer98_1006] or BCER98_RS11350 [Bcer98_2229] | -
MNXR60115_i: 2,6-Dimethyl-5-methylene-3-oxo-heptanoyl-CoA C-acetyltransferase | CoA + 2,6-Dimethyl-5-methylene-3-oxo-heptanoyl-CoA <-> propionyl-CoA(4-) + 3-Isopropylbut-3-enoyl-CoA | intracellular | 2.3.1.- | BCER98_RS05800 [Bcer98_1070] | -